KBase model GCF_000235405.2: Exchange and demand reactions
Organism: Fervidobacterium pennivorans DSM 9078
81 reactions.

Boundary reactions, extracellular space, leaves the system: Arsenate; Gly-Gln; methanesulfonate; CO2; Vitamin B12r; ethanesulfonate; Gly-Tyr; Gly-Phe; Riboflavin; Amylotriose; ala-L-asp-L; Glycerol-3-phosphate; Gly-Cys; Thyminose; ala-L-glu-L; Isethionate; BET; Nitrate; Gly-Leu; Thiamin; L-Isoleucine; Hg2+; gly-glu-L; Arsenite; met-L-ala-L; L-Valine; Maltose; gly-asn-L; HYXN; MOPS; Sulfoacetate; Ala-His; Uracil; hexanesulfonate; butanesulfonate; Gly-Met; Taurine; L-Leucine; Cys-Gly; Spermidine; Maltohexaose; ala-L-Thr-L; BIOT; L-Glutamine; D-Ribose; L-Cysteate; Cd2+; Ala-Gln; LACT; L-alanylglycine; Cbl; chromate; Ala-Leu; gly-pro-L; gly-asp-L; PPi; Putrescine; Pb; L-Arabinose; Vitamin B12; L-Proline.
Boundary reactions, extracellular space, both ways: Fe2+; Mn2+; Co2+; Zn2+; Mg; fe3; D-Glucose; NH3; Na+; Phosphate; Ca2+; Cl-; K+; O2; H+; H2O; Cu2+; Sulfate.
Boundary reactions, cytosol, leaves the system: glycogen(n-1); Biomass.